Fructose and mannose metabolism - Asticcacaulis sp. MM231
KEGG pathway astm00051
Organism: Asticcacaulis sp. MM231 (Prokaryotes > Bacteria > Alphaproteobacteria > Asticcacaulis)
Genes are placed on KEGG's reference pathway by orthology. The organism may not use every step.
Only part of this genome's gene assignments is listed here.
Class: Metabolism > Carbohydrate metabolism

[GDP-Man biosynthesis, Fru-6P => GDP-Man (module M01000, complete in this genome)]
1) D-Fructose 6-phosphate <=> D-Mannose 6-phosphate. D-Mannose 6-phosphate <=> D-Fructose 6-phosphate (R00772, EC 5.3.1.8). Catalysed by mannose-6-phosphate isomerase: MMA231_03439.
2) D-Mannose 6-phosphate <=> D-Mannose 1-phosphate (R01818, EC 5.4.2.8). Catalysed by phosphomannomutase / phosphoglucomutase: algC (MMA231_01553).
3) D-Mannose 1-phosphate => GDP-mannose. GTP + D-Mannose 1-phosphate <=> Diphosphate + GDP-mannose (R00885, EC 2.7.7.13). Catalysed by mannose-1-phosphate guanylyltransferase: algA (MMA231_03438).

[Further reactions]
D-Fructose => D-Fructose 6-phosphate. ATP + D-Fructose <=> ADP + D-Fructose 6-phosphate (R00760, EC 2.7.1.4). Catalysed by fructokinase: mak (MMA231_00841), gmuE (MMA231_03952).
D-Fructose 1,6-bisphosphate => D-Fructose 6-phosphate. D-Fructose 1,6-bisphosphate + H2O <=> D-Fructose 6-phosphate + Orthophosphate (R00762, EC 3.1.3.11). Catalysed by fructose-1,6-bisphosphatase I: fbp (MMA231_03809); fructose-1,6-bisphosphatase II / sedoheptulose-1,7-bisphosphatase: glpX (MMA231_01887).
D-Fructose 1,6-bisphosphate <=> D-Glyceraldehyde 3-phosphate. D-Fructose 1,6-bisphosphate <=> Glycerone phosphate + D-Glyceraldehyde 3-phosphate (R01068, EC 4.1.2.13). Catalysed by fructose-bisphosphate aldolase, class II: fda (MMA231_03049).
D-Glyceraldehyde 3-phosphate <=> Glycerone phosphate (R01015, EC 5.3.1.1). Catalysed by triosephosphate isomerase (TIM): tpiA (MMA231_01965).
D-Fructose 1-phosphate <=> Glycerone phosphate + D-Glyceraldehyde (R02568, EC 4.1.2.13). Catalysed by fructose-bisphosphate aldolase, class II: fda.
D-Mannose => D-Mannose 6-phosphate. Protein N(pi)-phospho-L-histidine + D-Mannose <=> Protein histidine + D-Mannose 6-phosphate (R02630, EC 2.7.1.191). Catalysed by mannose PTS system EIIA component: manX (MMA231_00515).
L-Fucose => L-Fucono-1,5-lactone. L-Fucose + NAD+ <=> L-Fucono-1,5-lactone + NADH + H+ (R08926, EC 1.1.1.122). Catalysed by D-threo-aldose 1-dehydrogenase: pld1 (MMA231_00833).
D-Mannitol 1-phosphate <=> Mannitol. D-Mannitol 1-phosphate + H2O <=> Mannitol + Orthophosphate (R02167, EC 3.1.3.22). Catalysed by mannitol-1-/sugar-/sorbitol-6-phosphatase: hxpA (MMA231_03398).

[Modules complete in this genome]
GDP-Man biosynthesis, Fru-6P => GDP-Man (M01000)
